# Carbapenem biosynthesis - Acinetobacter sp. LUNF3
KEGG pathway acif00332
Organism: Acinetobacter sp. LUNF3 (Prokaryotes > Bacteria > other Gammaproteobacteria > Acinetobacter)
Derived from the reference map by orthology, which does not show that the pathway is active here.
Only part of this genome's gene assignments is listed here.
Class: Metabolism > Biosynthesis of other secondary metabolites

Reactions
  L-Glutamate => L-Glutamyl 5-phosphate. ATP + L-Glutamate <=> ADP + L-Glutamyl 5-phosphate (R00239, EC 2.7.2.11). Catalysed by glutamate 5-kinase: proB (MN200_06805).
